Propanoate metabolism in Homo sapiens
Subsystem of model_modified (SysBioChalmers/EnzymeConstrained_humanModels), a genome-scale metabolic model of Homo sapiens. It holds 16 reactions and 36 genes.

- 2-oxobutyrate + CoA + NAD+ => CO2 + NADH + propanoyl-CoA in the mitochondria. HMR_3800 (EC 1.2.7.2), encoded by BCKDHB and DLD and DBT and BCKDHA. PMID 2649080, 283398, 3718468, 9381974.
- FAD + propanoyl-CoA <=> acrylyl-CoA + FADH2 in the mitochondria. HMR_3212 (EC 1.3.99.3), encoded by ACAD10 or ACADM or ACADS or ACAD8 or ACAD9 or ACADSB or ACAD11.
- AMP + PPi + propanoyl-CoA <=> ATP + CoA + propanoate in the mitochondria. HMR_3797 (EC 6.2.1.17), encoded by ACSS3 or ACSS2 or ACSS1. PMID 10843999, 11150295, 1924964, 2009071, 7341659.
- ATP + H+ + propanoate <=> PPi + propinol adenylate in the mitochondria. HMR_4460 (EC 6.2.1.1, 6.2.1.17), encoded by ACSS3 or ACSS2 or ACSS1. PMID 10843999, 1924964, 2009071, 2884217, 7341659.
- 2 propanoyl-CoA <=> CoA + 2-Methyl-3-Oxo-Valeryl Coenzyme A in the mitochondria. Formation of 2-Methyl-3-Oxo-Valeryl Coa (EC 2.3.1.9), encoded by ACAT1.
- H+ + malonyl-CoA => acetyl-CoA + CO2 in the cytosol. HMR_4105 (EC 4.1.1.9), encoded by MLYCD. PMID 101148, 10455107, 15003260, 4180063, 4731972, 5578610, 9869665.
- H+ + malonyl-CoA => acetyl-CoA + CO2 in the mitochondria. HMR_4106 (EC 4.1.1.9), encoded by MLYCD. PMID 101148, 10455107, 15003260, 4180063, 4731972, 5578610, 9869665.
- H+ + malonyl-CoA => acetyl-CoA + CO2 in the peroxisome. HMR_4107 (EC 4.1.1.9), encoded by MLYCD. PMID 101148, 10455107, 15003260, 4180063, 4731972, 5578610, 9869665.
- 3-hydroxypropionyl-CoA + H2O => CoA + H+ + hydracrylate in the mitochondria. HMR_4741 (EC 3.1.2.4), encoded by HIBCH. PMID 10989434, 8188708, 8824301.
- hydracrylate + NAD+ => 3-oxopropanoate + H+ + NADH in the mitochondria. HMR_4497 (EC 1.1.1.59), encoded by DHCR24. PMID 13672942.
- 3-oxopropanoate + CoA + NAD+ => acetyl-CoA + CO2 + NADH in the mitochondria. HMR_4282 (EC 1.2.1.18, 1.2.1.27), encoded by ALDH6A1. PMID 10989432, 1527093, 2768248, 4285894.
- 3-hydroxypropionyl-CoA + NADP+ <=> H+ + NADPH + 3-oxopropionyl-CoA in the mitochondria. HMR 9804 (EC 1.1.1.-), encoded by HSD17B14 or HSD3B7 or DHRS2 or HTATIP2 or RDH10 or CBR4 or CTBP1 or RDH13 or BDH2 or HSD11B1L or WWOX or AKR1C1 or ADH5 or AKR1B10 or HSD17B11 or HSD17B8 or RDH14.
- AMP + PPi + propanoyl-CoA <=> ATP + CoA + propanoate in the cytosol. HMR_0153 (EC 6.2.1.17, 6.2.1.1, 3.1.2.2), encoded by ACSS3 or ACSS2 or ACSS1. PMID 11013297, 10843999, 11150295, 1924964, 2009071, 7341659.
- ATP + H+ + propanoate <=> PPi + propinol adenylate in the cytosol. HMR_4459 (EC 6.2.1.1, 6.2.1.17), encoded by ACSS3 or ACSS2 or ACSS1. PMID 10843999, 1924964, 2009071, 2884217, 7341659.
- AMP + H+ + propanoyl-CoA <=> CoA + propinol adenylate in the cytosol. HMR_4331 (EC 6.2.1.17, 6.2.1.1), encoded by ACSS3 or ACSS2 or ACSS1. PMID 10843999, 1924964, 2009071, 2884217, 7341659.
- ATP + CoA + propanoate => ADP + Pi + propanoyl-CoA in the cytosol. Acetate Coenzyme A Ligase (ADP-Forming) (EC 6.2.1.13), encoded by ACSS2. PMID 10843999.